# Metabolic pathways - Klebsiella michiganensis RC10 (part 6 of 10)
KEGG pathway kmi01100
Organism: Klebsiella michiganensis RC10 (Prokaryotes > Bacteria > Enterobacteria > Klebsiella)
Genes are placed on KEGG's reference pathway by orthology. The organism may not use every step.

## Lysine degradation, bacteria, L-lysine => succinate (module M00956, partly present)
7) (S)-2-Hydroxyglutarate <=> 2-Oxoglutarate. Reaction R12217. No gene is listed for this step.

## Adenine ribonucleotide degradation, AMP => Urate (module M00958, partly present)
1) AMP <=> IMP. Reaction R00181. No gene is listed for this step.
2) IMP <=> Inosine. IMP + H2O <=> Inosine + Orthophosphate (R01126, EC 3.1.3.5, 3.1.3.-). Catalysed by 5'-nucleotidase: VW41_05835; 5'/3'-nucleotidase: VW41_06300, surE (VW41_18990); 5'-nucleotidase / UDP-sugar diphosphatase: ushA (VW41_16640); GMP/IMP 5'-nucleotidase: VW41_22050.
3) From the substrate of step 1: AMP <=> Adenosine. AMP + H2O <=> Adenosine + Orthophosphate (R00183, EC 3.1.3.5). Catalysed by 5'-nucleotidase: VW41_05835; 5'/3'-nucleotidase: VW41_06300, surE; 5'-nucleotidase / UDP-sugar diphosphatase: ushA.
4) Adenosine <=> Inosine. Adenosine + H2O <=> Inosine + Ammonia (R01560, EC 3.5.4.4). Catalysed by adenosine deaminase: VW41_09475; purine-nucleoside/S-methyl-5'-thioadenosine phosphorylase / adenosine deaminase: VW41_18295.
5) Inosine <=> Hypoxanthine. Inosine + Orthophosphate <=> Hypoxanthine + alpha-D-Ribose 1-phosphate (R01863, EC 2.4.2.1). Catalysed by purine-nucleoside phosphorylase: VW41_06920; purine-nucleoside phosphorylase: deoD (VW41_03000), deoD (VW41_14455); purine-nucleoside/S-methyl-5'-thioadenosine phosphorylase / adenosine deaminase: VW41_18295; purine/pyrimidine-nucleoside phosphorylase: VW41_04620.
6) Hypoxanthine <=> Xanthine. Reaction R01768 or R01769. No gene is listed for this step.
7) Xanthine <=> Urate. Reaction R02103 or R02107. No gene is listed for this step.

## GABA (gamma-Aminobutyrate) shunt (module M00027, partly present)
1) L-Glutamate <=> 4-Aminobutanoate. Reaction R00261. No gene is listed for this step.
2) 4-Aminobutanoate <=> Succinate semialdehyde. 4-Aminobutanoate + 2-Oxoglutarate <=> Succinate semialdehyde + L-Glutamate (R01648, EC 2.6.1.19). Catalysed by 4-aminobutyrate aminotransferase: VW41_22305.
3) Succinate semialdehyde <=> Succinate. Succinate semialdehyde + NAD+ + H2O <=> Succinate + NADH + H+ (R00713, EC 1.2.1.16, 1.2.1.24). Catalysed by succinate-semialdehyde dehydrogenase / glutarate-semialdehyde dehydrogenase: VW41_01225, gabD; succinate-semialdehyde dehydrogenase: VW41_10755. Alternatively: Succinate semialdehyde + NADP+ + H2O <=> Succinate + NADPH + H+ (R00714, EC 1.2.1.16, 1.2.1.79). Catalysed by succinate-semialdehyde dehydrogenase / glutarate-semialdehyde dehydrogenase: VW41_01225, gabD; succinate-semialdehyde dehydrogenase: VW41_10755.

## C1-unit interconversion, prokaryotes (module M00140, partly present)
1) Tetrahydrofolate <=> 5,10-Methylenetetrahydrofolate. 5,10-Methylenetetrahydrofolate + Glycine + H2O <=> Tetrahydrofolate + L-Serine (R00945, EC 2.1.2.1). Catalysed by glycine hydroxymethyltransferase: VW41_17330.
2) 5,10-Methylenetetrahydrofolate <=> 5,10-Methenyltetrahydrofolate. 5,10-Methylenetetrahydrofolate + NADP+ <=> 5,10-Methenyltetrahydrofolate + NADPH (R01220, EC 1.5.1.5). Catalysed by methylenetetrahydrofolate dehydrogenase (NADP+) / methenyltetrahydrofolate cyclohydrolase: VW41_05350.
3) 5,10-Methenyltetrahydrofolate <=> 10-Formyltetrahydrofolate. 5,10-Methenyltetrahydrofolate + H2O <=> 10-Formyltetrahydrofolate + H+ (R01655, EC 3.5.4.9). Catalysed by methylenetetrahydrofolate dehydrogenase (NADP+) / methenyltetrahydrofolate cyclohydrolase: VW41_05350.
4) 10-Formyltetrahydrofolate <=> Tetrahydrofolate. Reaction R00943. No gene is listed for this step.

## Isoleucine biosynthesis, pyruvate => 2-oxobutanoate (module M00535, partly present)
1) Pyruvate <=> (R)-2-Methylmalate. Reaction R07399. No gene is listed for this step.
2) (R)-2-Methylmalate <=> 2-Methylmaleate. (R)-2-Methylmalate <=> 2-Methylmaleate + H2O (R03896, EC 4.2.1.35). Catalysed by 3-isopropylmalate/(R)-2-methylmalate dehydratase large subunit: VW41_03420, VW41_11085; 3-isopropylmalate/(R)-2-methylmalate dehydratase small subunit: leuD, VW41_11080.
3) 2-Methylmaleate <=> D-erythro-3-Methylmalate. 2-Methylmaleate + H2O <=> D-erythro-3-Methylmalate (R03898, EC 4.2.1.35). Catalysed by 3-isopropylmalate/(R)-2-methylmalate dehydratase large subunit: VW41_03420, VW41_11085; 3-isopropylmalate/(R)-2-methylmalate dehydratase small subunit: leuD, VW41_11080.
4) D-erythro-3-Methylmalate <=> 2-Oxobutanoate. 2-Oxobutanoate + CO2 + NADH + H+ <=> D-erythro-3-Methylmalate + NAD+ (R00994, EC 1.1.1.85). Catalysed by 3-isopropylmalate dehydrogenase: VW41_03425.

## C10-C20 isoprenoid biosynthesis, bacteria (module M00364, partly present)
1) Dimethylallyl diphosphate + Isopentenyl diphosphate <=> Geranyl diphosphate. Dimethylallyl diphosphate + Isopentenyl diphosphate <=> Diphosphate + Geranyl diphosphate (R01658, EC 2.5.1.1). Catalysed by farnesyl diphosphate synthase: VW41_04785.
2) Geranyl diphosphate + Isopentenyl diphosphate <=> trans,trans-Farnesyl diphosphate. Geranyl diphosphate + Isopentenyl diphosphate <=> Diphosphate + trans,trans-Farnesyl diphosphate (R02003, EC 2.5.1.10). Catalysed by farnesyl diphosphate synthase: VW41_04785.
3) trans,trans-Farnesyl diphosphate + Isopentenyl diphosphate <=> Geranylgeranyl diphosphate. Reaction R02061. No gene is listed for this step.

## Polyamine biosynthesis, arginine => agmatine => putrescine => spermidine (module M00133, partly present)
1) L-Arginine <=> Agmatine. L-Arginine <=> Agmatine + CO2 (R00566, EC 4.1.1.19). Catalysed by arginine decarboxylase: VW41_20060.
2) Agmatine <=> Putrescine. Agmatine + H2O <=> Putrescine + Urea (R01157, EC 3.5.3.11). Catalysed by agmatinase: VW41_20055.
3) New starting compound: S-Adenosyl-L-methionine <=> S-Adenosylmethioninamine. Reaction R00178. No gene is listed for this step.
4) S-Adenosylmethioninamine + Putrescine <=> Spermidine. Reaction R01920. No gene is listed for this step.

## Acylglycerol degradation (module M00098, partly present)
1) Triacylglycerol <=> 1,2-Diacyl-sn-glycerol. Triacylglycerol + H2O <=> 1,2-Diacyl-sn-glycerol + Fatty acid (R02250, EC 3.1.1.3). Catalysed by triacylglycerol lipase: VW41_17475.
2) 1,2-Diacyl-sn-glycerol <=> 1-Acylglycerol. 1,2-Diacyl-sn-glycerol + H2O <=> 1-Acylglycerol + Fatty acid (R02687, EC 3.1.1.3). Catalysed by triacylglycerol lipase: VW41_17475.
3) 1-Acylglycerol <=> Glycerol. Reaction R01351. No gene is listed for this step.

## Guanine ribonucleotide degradation, GMP => Urate (module M00959, partly present)
1) GMP <=> Guanosine. GMP + H2O <=> Guanosine + Orthophosphate (R01227, EC 3.1.3.5, 3.1.3.-). Catalysed by 5'-nucleotidase: VW41_05835; 5'/3'-nucleotidase: VW41_06300, surE; 5'-nucleotidase / UDP-sugar diphosphatase: ushA; GMP/IMP 5'-nucleotidase: VW41_22050.
2) Guanosine <=> Guanine. Guanosine + Orthophosphate <=> Guanine + alpha-D-Ribose 1-phosphate (R02147, EC 2.4.2.1). Catalysed by purine-nucleoside phosphorylase: VW41_06920; purine-nucleoside phosphorylase: deoD; purine-nucleoside/S-methyl-5'-thioadenosine phosphorylase / adenosine deaminase: VW41_18295; purine/pyrimidine-nucleoside phosphorylase: VW41_04620.
3) Guanine <=> Xanthine. Reaction R01676. No gene is listed for this step.
4) Xanthine <=> Urate. Reaction R02103 or R02107. No gene is listed for this step.

## GDP-DDmanHep biosynthesis, sedoheptulose-7P => GDP-DDmanHep (module M01028, partly present)
1) Sedoheptulose 7-phosphate <=> D-glycero-alpha-D-manno-Heptose 7-phosphate (R09769, EC 5.3.1.28). Catalysed by D-sedoheptulose 7-phosphate isomerase: gmhA.
2) D-glycero-alpha-D-manno-Heptose 7-phosphate <=> D-glycero-alpha-D-manno-Heptose 1,7-bisphosphate. Reaction R09770. No gene is listed for this step.
3) D-glycero-alpha-D-manno-Heptose 1,7-bisphosphate <=> D-glycero-alpha-D-manno-Heptose 1-phosphate. D-glycero-alpha-D-manno-Heptose 1,7-bisphosphate + H2O <=> D-glycero-alpha-D-manno-Heptose 1-phosphate + Orthophosphate (R09771, EC 3.1.3.83). Catalysed by D-glycero-D-manno-heptose 1,7-bisphosphate phosphatase: VW41_03975.
4) D-glycero-alpha-D-manno-Heptose 1-phosphate <=> GDP-D-glycero-alpha-D-manno-heptose. Reaction R09772. No gene is listed for this step.

## Further reactions
- 3-Oxopropanoate <=> 3-Hydroxypropanoate. 3-Hydroxypropanoate + NADP+ <=> 3-Oxopropanoate + NADPH + H+ (R09289, EC 1.1.1.-). Catalysed by 3-hydroxy acid dehydrogenase / malonic semialdehyde reductase: VW41_10455.
- 3-Hydroxypropionyl-CoA <=> Propenoyl-CoA. 3-Hydroxypropionyl-CoA <=> Propenoyl-CoA + H2O (R03045, EC 4.2.1.17). Catalysed by enoyl-CoA hydratase: VW41_11805; 3-hydroxyacyl-CoA dehydrogenase / enoyl-CoA hydratase / 3-hydroxybutyryl-CoA epimerase: fadJ; 3-hydroxyacyl-CoA dehydrogenase / enoyl-CoA hydratase / 3-hydroxybutyryl-CoA epimerase / enoyl-CoA isomerase: fadB.
- Propenoyl-CoA <=> Propanoyl-CoA. Propanoyl-CoA + NADP+ <=> Propenoyl-CoA + NADPH + H+ (R00919, EC 1.3.1.-). Catalysed by acrylyl-CoA reductase (NADPH): VW41_21430.
- Propanoyl-CoA <=> (S)-Methylmalonyl-CoA. ATP + Propanoyl-CoA + HCO3- <=> ADP + Orthophosphate + (S)-Methylmalonyl-CoA (R01859, EC 6.4.1.3). Catalysed by acetyl-CoA/propionyl-CoA/long-chain acyl-CoA carboxylase, biotin carboxylase, biotin carboxyl carrier protein: VW41_06490.
- 2-Hydroxymuconate <=> gamma-Oxalocrotonate (R03966, EC 5.3.2.6). Catalysed by 4-oxalocrotonate tautomerase: VW41_11345, VW41_12685.
- Acetaldehyde <=> Acetyl-CoA. Acetaldehyde + CoA + NAD+ <=> Acetyl-CoA + NADH + H+ (R00228, EC 1.2.1.10). Catalysed by acetaldehyde dehydrogenase / alcohol dehydrogenase: VW41_12445.
- 2-Hydroxy-5-methyl-cis,cis-muconate <=> 2-Oxo-5-methyl-cis-muconate (R05389, EC 5.3.2.6). Catalysed by 4-oxalocrotonate tautomerase: VW41_11345, VW41_12685.
- 3-Oxo-OPC8-CoA <=> OPC6-CoA. OPC6-CoA + Acetyl-CoA <=> CoA + 3-Oxo-OPC8-CoA (R07891, EC 2.3.1.16). Catalysed by acetyl-CoA acyltransferase: fadI, fadA.
- 3-Oxo-OPC6-CoA <=> OPC4-CoA. OPC4-CoA + Acetyl-CoA <=> CoA + 3-Oxo-OPC6-CoA (R07895, EC 2.3.1.16). Catalysed by acetyl-CoA acyltransferase: fadI, fadA.
- 3-Oxo-OPC4-CoA <=> (+)-7-Isojasmonic acid CoA. (+)-7-Isojasmonic acid CoA + Acetyl-CoA <=> CoA + 3-Oxo-OPC4-CoA (R07899, EC 2.3.1.16). Catalysed by acetyl-CoA acyltransferase: fadI, fadA.
- 2-Oxoglutarate <=> L-Glutamate. L-Glutamate + NADP+ + H2O <=> 2-Oxoglutarate + Ammonia + NADPH + H+ (R00248, EC 1.4.1.13, 1.4.1.4). Catalysed by glutamate dehydrogenase (NADP+): VW41_05015; glutamate synthase (NADPH) large chain: gltB (VW41_21290); glutamate synthase (NADPH) small chain: VW41_21295.
- trans-Anhydromevalonate 5-phosphate <=> Isopentenyl phosphate. trans-Anhydromevalonate 5-phosphate <=> Isopentenyl phosphate + CO2 (R12895, EC 4.1.1.126). Catalysed by flavin prenyltransferase: VW41_15780.
- L-Lysine <=> D-Lysine (R00460, EC 5.1.1.10). Catalysed by amino-acid racemase: VW41_19420.
- 2-Oxoadipate <=> (R)-2-Hydroxyglutarate. 2-Oxoadipate + Oxygen <=> (R)-2-Hydroxyglutarate + CO2 (R13011, EC 1.13.11.93). Catalysed by 2-oxoadipate dioxygenase/decarboxylase: VW41_09610.
- (R)-2-Hydroxyglutarate <=> 2-Oxoglutarate (R13036, EC 1.1.-.-). Catalysed by (R)-2-hydroxyglutarate dehydrogenase: VW41_09125.
- Hydroxypyruvate <=> D-Glycerate. D-Glycerate + NAD+ <=> Hydroxypyruvate + NADH + H+ (R01388, EC 1.1.1.81). Catalysed by glyoxylate/hydroxypyruvate/2-ketogluconate reductase: VW41_23240; glyoxylate/hydroxypyruvate reductase: ghrA (VW41_07795).
- D-Glycerate <=> 2-Phospho-D-glycerate. D-Glycerate + ATP <=> 2-Phospho-D-glycerate + ADP (R08572, EC 2.7.1.165). Catalysed by glycerate 2-kinase: VW41_21255.
- 2-Phosphoglycolate <=> Glycolate. 2-Phosphoglycolate + H2O <=> Glycolate + Orthophosphate (R01334, EC 3.1.3.18). Catalysed by phosphoglycolate phosphatase: VW41_21980.
- Hydroxypyruvate <=> D-Glycerate. D-Glycerate + NADP+ <=> Hydroxypyruvate + NADPH + H+ (R01392, EC 1.1.1.79, 1.1.1.81). Catalysed by glyoxylate/hydroxypyruvate/2-ketogluconate reductase: VW41_23240; glyoxylate/hydroxypyruvate reductase: ghrA.
- Uridine <=> alpha-D-Ribose 1-phosphate. Uridine + Orthophosphate <=> Uracil + alpha-D-Ribose 1-phosphate (R01876, EC 2.4.2.2, 2.4.2.3). Catalysed by uridine phosphorylase: VW41_17750, VW41_20630; purine/pyrimidine-nucleoside phosphorylase: VW41_04620.
- D-Xylulose <=> D-Xylulose 5-phosphate. ATP + D-Xylulose <=> ADP + D-Xylulose 5-phosphate (R01639, EC 2.7.1.17). Catalysed by xylulokinase: VW41_15740, VW41_23325.
- Cob(II)yrinate a,c diamide <=> Adenosyl cobyrinate a,c diamide. 2 ATP + 2 Cob(II)yrinate a,c diamide + [Reduced NADPH---hemoprotein reductase] <=> 2 Triphosphate + 2 Adenosyl cobyrinate a,c diamide + [Oxidized NADPH---hemoprotein reductase] (R12184, EC 2.5.1.17). Catalysed by cob(I)alamin adenosyltransferase: VW41_12200.
- Coproporphyrin III <=> Fe-coproporphyrin III. Fe-coproporphyrin III + 2 H+ <=> Coproporphyrin III + Fe2+ (R11329, EC 4.99.1.9). Catalysed by protoporphyrin/coproporphyrin ferrochelatase: VW41_16670.
- L-Leucine <=> 4-Methyl-2-oxopentanoate. L-Leucine + 2-Oxoglutarate <=> 4-Methyl-2-oxopentanoate + L-Glutamate (R01090, EC 2.6.1.42). Catalysed by branched-chain amino acid aminotransferase: VW41_18030.
- Oxaloacetate <=> L-Aspartate. L-Aspartate + 2-Oxoglutarate <=> Oxaloacetate + L-Glutamate (R00355, EC 2.6.1.1). Catalysed by aspartate aminotransferase: VW41_20220; aspartate aminotransferase: VW41_07290.
- Pyruvate <=> L-Alanine. L-Alanine + 2-Oxoglutarate <=> Pyruvate + L-Glutamate (R00258, EC 2.6.1.2). Catalysed by alanine-synthesizing transaminase: VW41_15635.
- N-Acetyl-L-citrulline <=> L-Citrulline. N-Acetyl-L-citrulline + H2O <=> Acetate + L-Citrulline (R09107, EC 3.5.1.16). Catalysed by acetylornithine deacetylase: VW41_00495, VW41_13925.
- Anthraniloyl-CoA <=> 2-Methylquinolin-4-ol. Anthraniloyl-CoA + 2 Malonyl-CoA <=> 2-Methylquinolin-4-ol + 3 CO2 + 3 CoA (R12049, EC 2.3.1.-). Catalysed by acyl carrier protein: VW41_08170.
- Indoleglycerol phosphate <=> Indole. Indoleglycerol phosphate <=> Indole + D-Glyceraldehyde 3-phosphate (R02340, EC 4.2.1.20). Catalysed by tryptophan synthase alpha chain: VW41_12260; tryptophan synthase beta chain: VW41_12255.
- Acetate <=> Acetyl-CoA. ATP + Acetate + CoA <=> AMP + Diphosphate + Acetyl-CoA (R00235, EC 6.2.1.1). Catalysed by acetyl-CoA synthetase: VW41_00940.
- CO2 <=> Formate. CO2 + Hydrogen <=> Formate (R12754, EC 1.17.98.5). Catalysed by formate dehydrogenase (hydrogenase) / hydrogen-dependent carbon dioxide reductase: VW41_00950, VW41_00955, VW41_23385.
- 5,10-Methylenetetrahydrofolate <=> 5-Methyltetrahydrofolate. 5-Methyltetrahydrofolate + NAD+ <=> 5,10-Methylenetetrahydrofolate + NADH + H+ (R07168, EC 1.5.1.54). Catalysed by methylenetetrahydrofolate reductase (NADH): metF (VW41_00480).
- Thiamin monophosphate <=> Thiamine. Thiamin monophosphate + H2O <=> Thiamine + Orthophosphate (R02135, EC 3.1.3.1, 3.1.3.100). Catalysed by alkaline phosphatase: VW41_04580; ribosome biogenesis GTPase / thiamine phosphate phosphatase: VW41_01620.
- 2-trans,6-trans-Farnesal <=> Farnesoic acid. 2-trans,6-trans-Farnesal + NAD+ + H2O <=> Farnesoic acid + NADH + H+ (R08146, EC 1.2.1.3). Catalysed by aldehyde dehydrogenase (NAD+): VW41_06375, VW41_10500.
- 5-Hydroxyisourate <=> 5-Hydroxy-2-oxo-4-ureido-2,5-dihydro-1H-imidazole-5-carboxylate. 5-Hydroxyisourate + H2O <=> 5-Hydroxy-2-oxo-4-ureido-2,5-dihydro-1H-imidazole-5-carboxylate (R06601, EC 3.5.2.17). Catalysed by 5-hydroxyisourate hydrolase: VW41_23515.
- (S)-Allantoin <=> Allantoate. (S)-Allantoin + H2O <=> Allantoate (R02425, EC 3.5.2.5). Catalysed by allantoinase: VW41_04080.
- L-Threonine <=> 2-Oxobutanoate. L-Threonine <=> 2-Oxobutanoate + Ammonia (R00996, EC 4.3.1.19). Catalysed by threonine dehydratase: VW41_18020, VW41_20020.
- (Gal)1 (GlcNAc)2 (S)1 <=> (Gal)1 (GlcNAc)1 (S)1. G13074 + H2O <=> G01391 + N-Acetyl-D-glucosamine (R07809, EC 3.2.1.52). Catalysed by hexosaminidase: VW41_20925.
- (Gal)1 (GlcNAc)2 (S)2 <=> (Gal)1 (GlcNAc)1 (S)1. G13073 + H2O <=> G01391 + N-Acetyl-D-glucosamine 6-sulfate (R07810, EC 3.2.1.52). Catalysed by hexosaminidase: VW41_20925.
- 7,8-Dihydroneopterin 3'-triphosphate <=> 6-Pyruvoyltetrahydropterin. 7,8-Dihydroneopterin 3'-triphosphate <=> 6-Pyruvoyltetrahydropterin + Triphosphate (R04286, EC 4.2.3.12). Catalysed by 6-pyruvoyltetrahydropterin/6-carboxytetrahydropterin synthase: VW41_19055.
- Ammonia <=> L-Glutamine. ATP + L-Glutamate + Ammonia <=> ADP + Orthophosphate + L-Glutamine (R00253, EC 6.3.1.2). Catalysed by glutamine synthetase: glnA (VW41_00075).
- Very-long-chain acyl-CoA <=> Very-long-chain alpha-carboxyacyl-CoA. ATP + Very-long-chain acyl-CoA + HCO3- <=> ADP + Orthophosphate + Very-long-chain alpha-carboxyacyl-CoA (R13256, EC 6.4.1.-). Catalysed by acetyl-CoA/propionyl-CoA/long-chain acyl-CoA carboxylase, biotin carboxylase, biotin carboxyl carrier protein: VW41_06490.
- (2R)-3-Sulfolactate <=> 3-Sulfopyruvate. (2R)-3-Sulfolactate + NAD+ <=> 3-Sulfopyruvate + NADH + H+ (R07136, EC 1.1.1.37). Catalysed by malate dehydrogenase: VW41_21340.
- L-Aspartate 4-semialdehyde <=> L-2,4-Diaminobutanoate. L-Glutamate + L-Aspartate 4-semialdehyde <=> 2-Oxoglutarate + L-2,4-Diaminobutanoate (R06977, EC 2.6.1.76). Catalysed by diaminobutyrate-2-oxoglutarate transaminase: VW41_00845.
- 3-Oxopropanoate <=> Acetyl-CoA. 3-Oxopropanoate + CoA + NAD+ <=> Acetyl-CoA + CO2 + NADH + H+ (R00705, EC 1.2.1.18, 1.2.1.27). Catalysed by malonate-semialdehyde dehydrogenase (acetylating) / methylmalonate-semialdehyde dehydrogenase: VW41_20280.
- 3-Oxopropanoate <=> Acetyl-CoA. 3-Oxopropanoate + CoA + NADP+ <=> Acetyl-CoA + CO2 + NADPH + H+ (R00706, EC 1.2.1.18). Catalysed by malonate-semialdehyde dehydrogenase (acetylating) / methylmalonate-semialdehyde dehydrogenase: VW41_20280.
- O-Phospho-L-homoserine <=> L-Threonine. O-Phospho-L-homoserine + H2O <=> L-Threonine + Orthophosphate (R01466, EC 4.2.3.1). Catalysed by threonine synthase: VW41_03125.
- Reduced FMN <=> FMN. Reduced FMN + NAD+ <=> FMN + NADH + H+ (R05705, EC 1.5.1.41). Catalysed by NAD(P)H-flavin reductase: fre (VW41_17690).
- Ascorbate <=> L-Ascorbate 6-phosphate. Protein N(pi)-phospho-L-histidine + Ascorbate <=> Protein histidine + L-Ascorbate 6-phosphate (R07671, EC 2.7.1.194). Catalysed by ascorbate PTS system EIIA or EIIAB component: VW41_11045, VW41_15695; ascorbate PTS system EIIB component: VW41_11040, VW41_15690; ascorbate PTS system EIIC component: VW41_11035, VW41_15685.
- L-Ascorbate 6-phosphate <=> 3-Dehydro-L-gulonate 6-phosphate. L-Ascorbate 6-phosphate + H2O <=> 3-Dehydro-L-gulonate 6-phosphate (R07677, EC 3.1.1.-). Catalysed by L-ascorbate 6-phosphate lactonase: VW41_11025.
- 1-Dephospho-KDO2-lipid A <=> 1-PEtN-KDO2-lipid A. Phosphatidylethanolamine + 1-Dephospho-KDO2-lipid A <=> Diacylglycerol + 1-PEtN-KDO2-lipid A (R12202, EC 2.7.8.43). Catalysed by lipid A ethanolaminephosphotransferase: VW41_09300.
- L-Serine <=> Pyruvate. L-Serine <=> Pyruvate + Ammonia (R00220, EC 4.3.1.17, 4.3.1.19). Catalysed by L-serine dehydratase: VW41_13045, VW41_19225; threonine dehydratase: VW41_18020, VW41_20020.
- 3-Aminopropanal <=> beta-Alanine. 3-Aminopropanal + NAD+ + H2O <=> beta-Alanine + NADH + H+ (R00904, EC 1.2.1.3). Catalysed by aldehyde dehydrogenase (NAD+): VW41_06375, VW41_10500.
- 8-Amino-7-(carboxyamino)nonanoate <=> Dethiobiotin. 8-Amino-7-(carboxyamino)nonanoate + ATP <=> Dethiobiotin + ADP + Orthophosphate (R12934, EC 6.3.3.3). Catalysed by dethiobiotin synthetase: bioD, VW41_10150.
- Decaprenol phosphate + UDP-N-acetyl-D-glucosamine <=> GlcNAc-pyrophosphoryldecaprenol. UDP-N-acetyl-D-glucosamine + Decaprenol phosphate <=> UMP + GlcNAc-pyrophosphoryldecaprenol (R12075, EC 2.7.8.35). Catalysed by UDP-GlcNAc:undecaprenyl-phosphate/decaprenyl-phosphate GlcNAc-1-phosphate transferase: VW41_17965.
- 1D-myo-Inositol 3-phosphate <=> myo-Inositol. 1D-myo-Inositol 3-phosphate + H2O <=> myo-Inositol + Orthophosphate (R01187, EC 3.1.3.25). Catalysed by myo-inositol-1(or 4)-monophosphatase: VW41_11690, VW41_17220.
- N4-Acetylaminobutanal <=> 4-Acetamidobutanoate. N4-Acetylaminobutanal + NAD+ + H2O <=> 4-Acetamidobutanoate + NADH + H+ (R05050, EC 1.2.1.3). Catalysed by aldehyde dehydrogenase (NAD+): VW41_06375, VW41_10500.
- D-Ribulose 5-phosphate + Formaldehyde <=> D-arabino-Hex-3-ulose 6-phosphate (R05338, EC 4.1.2.43). Catalysed by 3-hexulose-6-phosphate synthase: VW41_11030.
- 6-Phospho-D-gluconate <=> 2-Dehydro-3-deoxy-6-phospho-D-gluconate. 6-Phospho-D-gluconate <=> 2-Dehydro-3-deoxy-6-phospho-D-gluconate + H2O (R02036, EC 4.2.1.12). Catalysed by phosphogluconate dehydratase: VW41_13240.
- (S)-Malate <=> Pyruvate + CO2. (S)-Malate + NADP+ <=> Pyruvate + CO2 + NADPH + H+ (R00216, EC 1.1.1.40). Catalysed by malate dehydrogenase (oxaloacetate-decarboxylating)(NADP+): VW41_16330.
- sn-Glycerol 3-phosphate <=> 1-Acyl-sn-glycerol 3-phosphate. sn-Glycerol 3-phosphate + Acyl-CoA <=> 1-Acyl-sn-glycerol 3-phosphate + CoA (R00851, EC 2.3.1.15). Catalysed by glycerol-3-phosphate O-acyltransferase: VW41_00730.
- 1-Acyl-sn-glycerol 3-phosphate <=> Phosphatidate. Phosphatidate + CoA <=> 1-Acyl-sn-glycerol 3-phosphate + Acyl-CoA (R02241, EC 2.3.1.51). Catalysed by 1-acyl-sn-glycerol-3-phosphate acyltransferase: VW41_20385.
- 2,5-Dioxopentanoate <=> 2-Oxoglutarate. 2,5-Dioxopentanoate + NADP+ + H2O <=> 2-Oxoglutarate + NADPH + H+ (R00264, EC 1.2.1.3). Catalysed by aldehyde dehydrogenase (NAD+): VW41_06375, VW41_10500.
- (S)-1-Pyrroline-5-carboxylate <=> L-Proline. L-Proline + NAD+ <=> (S)-1-Pyrroline-5-carboxylate + NADH + H+ (R01248, EC 1.5.1.2). Catalysed by pyrroline-5-carboxylate reductase: VW41_04590.
- 1,6-Anhydro-N-acetyl-beta-muramate <=> N-Acetylmuramic acid 6-phosphate. ATP + 1,6-Anhydro-N-acetyl-beta-muramate + H2O <=> ADP + N-Acetylmuramic acid 6-phosphate (R12755, EC 2.7.1.170). Catalysed by anhydro-N-acetylmuramic acid kinase: anmK (VW41_09375).
- Prephenate <=> L-Arogenate. Oxaloacetate + L-Arogenate <=> L-Aspartate + Prephenate (R01731, EC 2.6.1.57). Catalysed by aromatic-amino-acid transaminase: VW41_00790.
- alpha-D-Glucose 6-phosphate <=> D-Glucose 1-phosphate. D-Glucose 1-phosphate <=> alpha-D-Glucose 6-phosphate (R00959, EC 5.4.2.2). Catalysed by phosphoglucomutase: VW41_05900.
- Pectin <=> Pectate. Pectin + n H2O <=> n Methanol + Pectate (R02362, EC 3.1.1.11). Catalysed by pectinesterase: VW41_06170.
- L-Ornithine <=> D-Ornithine (R00672, EC 5.1.1.10). Catalysed by amino-acid racemase: VW41_19420.
- L-Arogenate <=> L-Phenylalanine. L-Arogenate <=> L-Phenylalanine + H2O + CO2 (R00691, EC 4.2.1.51). Catalysed by chorismate mutase / prephenate dehydratase: pheA.
- N-Acetyl-D-glucosamine <=> N-Acetyl-D-glucosamine 6-phosphate. ATP + N-Acetyl-D-glucosamine <=> ADP + N-Acetyl-D-glucosamine 6-phosphate (R01201, EC 2.7.1.59). Catalysed by N-acetylglucosamine kinase: VW41_08390.
- Hexadecanoic acid <=> Palmitoyl-CoA. ATP + Hexadecanoic acid + CoA <=> AMP + Palmitoyl-CoA + Diphosphate (R01280, EC 6.2.1.3). Catalysed by long-chain-fatty-acid---CoA ligase: VW41_13005.
- Ubiquinone + NADH + H+ => Ubiquinol + NAD+. Ubiquinone + NADH + H+ + 4 H+ <=> Ubiquinol + NAD+ + 4 H+ (R11945, EC 7.1.1.2). Catalysed by NADH-quinone oxidoreductase subunit A: VW41_15625; NADH-quinone oxidoreductase subunit B: VW41_15620; NADH-quinone oxidoreductase subunit E: VW41_15610; NADH-quinone oxidoreductase subunit F: VW41_15605; NADH-quinone oxidoreductase subunit G: VW41_15600; NADH-quinone oxidoreductase subunit H: VW41_15595; NADH-quinone oxidoreductase subunit I: VW41_15590; NADH-quinone oxidoreductase subunit J: VW41_15585; NADH-quinone oxidoreductase subunit K: VW41_15580; NADH-quinone oxidoreductase subunit L: VW41_15575; NADH-quinone oxidoreductase subunit M: VW41_15570; NADH-quinone oxidoreductase subunit N: VW41_15565; NADH-quinone oxidoreductase subunit C/D: VW41_15615.
- D-Ribose 5-phosphate <=> 5-Phospho-alpha-D-ribose 1-diphosphate. ATP + D-Ribose 5-phosphate <=> AMP + 5-Phospho-alpha-D-ribose 1-diphosphate (R01049, EC 2.7.6.1). Catalysed by ribose-phosphate pyrophosphokinase: VW41_12675.
- 2-Oxoadipate <=> Glutaryl-CoA. 2-Oxoadipate + CoA + NAD+ <=> Glutaryl-CoA + CO2 + NADH + H+ (R01933, EC 1.2.1.-). Catalysed by dihydrolipoyl dehydrogenase: VW41_03620; 2-oxoglutarate dehydrogenase E2 component (dihydrolipoamide succinyltransferase): VW41_06000.
- Malonyl-[acyl-carrier protein] + Hexadecanoyl-[acp] <=> 3-Oxostearoyl-[acp]. Hexadecanoyl-[acp] + Malonyl-[acyl-carrier protein] <=> 3-Oxostearoyl-[acp] + Acyl-carrier protein + CO2 (R07762, EC 2.3.1.179, 2.3.1.41). Catalysed by 3-oxoacyl-[acyl-carrier-protein] synthase I: VW41_06865; 3-oxoacyl-[acyl-carrier-protein] synthase II: VW41_08175, VW41_19520.
- 3-Oxostearoyl-[acp] <=> (3R)-3-Hydroxyoctadecanoyl-[acyl-carrier protein]. 3-Oxostearoyl-[acp] + NADPH + H+ <=> (3R)-3-Hydroxyoctadecanoyl-[acyl-carrier protein] + NADP+ (R07763, EC 1.1.1.100). Catalysed by 3-oxoacyl-[acyl-carrier protein] reductase: fabG, VW41_11220.
- (3R)-3-Hydroxyoctadecanoyl-[acyl-carrier protein] <=> (2E)-Octadecenoyl-[acp]. (3R)-3-Hydroxyoctadecanoyl-[acyl-carrier protein] <=> (2E)-Octadecenoyl-[acp] + H2O (R07764, EC 2.3.1.-, 4.2.1.-). Catalysed by 3-hydroxyacyl-[acyl-carrier-protein] dehydratase: VW41_03870.
- (2E)-Octadecenoyl-[acp] <=> Octadecanoyl-[acyl-carrier protein]. (2E)-Octadecenoyl-[acp] + NADH + H+ <=> Octadecanoyl-[acyl-carrier protein] + NAD+ (R07765, EC 1.3.1.9). Catalysed by enoyl-[acyl-carrier protein] reductase I: VW41_12075.
- Octanoic acid <=> [Lipoyl-carrier protein E2]-N6-octanoyl-L-lysine. ATP + Octanoic acid + Lipoyl-carrier protein E2 <=> [Lipoyl-carrier protein E2]-N6-octanoyl-L-lysine + AMP + Diphosphate (R12429, EC 6.3.1.20). Catalysed by lipoate---protein ligase: lplA (VW41_03010).
- Retinol <=> Retinal. Retinol + NAD+ <=> Retinal + NADH + H+ (R02124, EC 1.1.1.1). Catalysed by alcohol dehydrogenase: VW41_22435; S-(hydroxymethyl)glutathione dehydrogenase / alcohol dehydrogenase: VW41_01710, VW41_10405.
- CoA <=> Acyl-carrier protein. CoA + Apo-[acyl-carrier protein] <=> Adenosine 3',5'-bisphosphate + Acyl-carrier protein (R01625, EC 2.7.8.7). Catalysed by holo-[acyl-carrier protein] synthase: acpS (VW41_17510); enterobactin synthetase component D / holo-[acyl-carrier protein] synthase: VW41_14190.
- Acyl-carrier protein <=> Pantetheine 4'-phosphate. Acyl-carrier protein + H2O <=> Pantetheine 4'-phosphate + Apo-[acyl-carrier protein] (R01623, EC 3.1.4.14). Catalysed by acyl carrier protein phosphodiesterase: VW41_04700.
- Pantetheine 4'-phosphate <=> Dephospho-CoA. Dephospho-CoA + H2O <=> Pantetheine 4'-phosphate + AMP (R03036, EC 3.6.1.9). Catalysed by nucleoside triphosphate diphosphatase: mazG (VW41_19155).
- Acetoacetyl-CoA <=> (S)-3-Hydroxybutanoyl-CoA. (S)-3-Hydroxybutanoyl-CoA + NADP+ <=> Acetoacetyl-CoA + NADPH + H+ (R01976, EC 1.1.1.157). Catalysed by 3-hydroxybutyryl-CoA dehydrogenase: VW41_11795, VW41_12775.
- (S)-3-Hydroxybutanoyl-CoA <=> (R)-3-Hydroxybutanoyl-CoA (R03276, EC 5.1.2.3). Catalysed by 3-hydroxyacyl-CoA dehydrogenase / enoyl-CoA hydratase / 3-hydroxybutyryl-CoA epimerase: fadJ; 3-hydroxyacyl-CoA dehydrogenase / enoyl-CoA hydratase / 3-hydroxybutyryl-CoA epimerase / enoyl-CoA isomerase: fadB.
- 3-Oxopropanoate <=> beta-Alanine. beta-Alanine + 2-Oxoglutarate <=> 3-Oxopropanoate + L-Glutamate (R00908, EC 2.6.1.19). Catalysed by 4-aminobutyrate aminotransferase: VW41_22305.
- Propanoyl-CoA <=> Propanoyl phosphate. Propanoyl-CoA + Orthophosphate <=> Propanoyl phosphate + CoA (R00921, EC 2.3.1.8). Catalysed by phosphate acetyltransferase: VW41_15670.
